One subsystem of AGORA2 Klebsiella pneumoniae NTUH K2044, a genome-scale metabolic model of Klebsiella pneumoniae NTUH K2044, version 2.01: 4 reactions and 2 genes.
Reactions are grouped by the subsystem they have in other AGORA2 strains.

reaction | equation | compartment | EC | gene rule | PMID
Coniferyl aldehyde:NADP oxidoreductase | Coniferaldehyde + Water + Nicotinamide adenine dinucleotide phosphate <-> Ferulate + 2 proton + Nicotinamide adenine dinucleotide phosphate - reduced | cytoplasm | - | KP1_RS15635 or WP_002910404.1 | -
Coniferyl aldehyde:NAD oxidoreductase | Coniferaldehyde + Water + Nicotinamide adenine dinucleotide <-> Ferulate + 2 proton + Nicotinamide adenine dinucleotide - reduced | cytoplasm | - | WP_002910404.1 or KP1_RS15635 | -
sinapoyl aldehyde:NADP oxidoreductase | Water + Nicotinamide adenine dinucleotide phosphate + Sinapaldehyde <-> 2 proton + Nicotinamide adenine dinucleotide phosphate - reduced + Sinapate | cytoplasm | - | WP_002910404.1 or KP1_RS15635 | -
sinapoyl aldehyde:NAD oxidoreductase | Water + Nicotinamide adenine dinucleotide + Sinapaldehyde <-> 2 proton + Nicotinamide adenine dinucleotide - reduced + Sinapate | cytoplasm | - | WP_002910404.1 or KP1_RS15635 | -

Genes: KP1_RS15635, WP_002910404.1

Subsystem: Phenylpropanoid biosynthesis